One subsystem of AGORA2 Enterococcus faecalis SF5039, a genome-scale metabolic model of Enterococcus faecalis SF5039, version 2.01: 4 reactions and 4 genes.

1. Adenine Phosphoribosyltransferase, EC 2.4.2.7, 2.4.2.8
   Adenine + 5-Phospho-alpha-D-ribose 1-diphosphate → AMP + Diphosphate  (cytosol)
   Genes: WUI_RS16220
   Rhea 16612; KEGG R00190; MetaNetX MNXR95482

2. Guanine Phosphoribosyltransferase, EC 2.4.2.22, 2.4.2.7, 2.4.2.8
   Guanine + 5-Phospho-alpha-D-ribose 1-diphosphate → GMP + Diphosphate  (cytosol)
   Genes: WUI_RS08820
   Rhea 25427; KEGG R01229; MetaNetX MNXR100409

3. Hypoxanthine Phosphoribosyltransferase (Hypoxanthine), EC 2.4.2.8
   Hypoxanthine + 5-Phospho-alpha-D-ribose 1-diphosphate → IMP + Diphosphate  (cytosol)
   Genes: WUI_RS08820
   Rhea 17976; KEGG R01132; MetaNetX MNXR100752

4. uracil phosphoribosyltransferase, EC 2.4.2.9
   5-Phospho-alpha-D-ribose 1-diphosphate + uracil → Diphosphate + UMP  (cytosol)
   Genes: (WUI_RS19240 or WUI_RS16380) and WUI_RS16380
   KEGG R00966; MetaNetX MNXR105142

Genes: WUI_RS16220, WUI_RS08820, WUI_RS19240, WUI_RS16380

Subsystem: Nucleotide salvage pathway